Microbial metabolism in diverse environments - Chlamydia trachomatis IU824
KEGG pathway ctri01120
Organism: Chlamydia trachomatis IU824 (Prokaryotes > Bacteria > Chlamydiota > Chlamydia)
Genes are placed on KEGG's reference pathway by orthology. The organism may not use every step.
Class: Pathway map

## Pentose phosphate pathway (Pentose phosphate cycle) (module M00004, complete in this genome)
1) beta-D-Glucose 6-phosphate <=> D-Glucono-1,5-lactone 6-phosphate. beta-D-Glucose 6-phosphate + NADP+ <=> D-Glucono-1,5-lactone 6-phosphate + NADPH + H+ (R02736, EC 1.1.1.363, 1.1.1.49). Catalysed by glucose-6-phosphate 1-dehydrogenase: zwf (BN197_1841). Alternatively: beta-D-Glucose 6-phosphate + NAD+ <=> D-Glucono-1,5-lactone 6-phosphate + NADH + H+ (R10907, EC 1.1.1.363). Catalysed by glucose-6-phosphate 1-dehydrogenase: zwf.
2) D-Glucono-1,5-lactone 6-phosphate <=> 6-Phospho-D-gluconate. D-Glucono-1,5-lactone 6-phosphate + H2O <=> 6-Phospho-D-gluconate (R02035, EC 3.1.1.31). Catalysed by 6-phosphogluconolactonase: devB (BN197_1851).
3) 6-Phospho-D-gluconate <=> D-Ribulose 5-phosphate. 6-Phospho-D-gluconate + NADP+ <=> D-Ribulose 5-phosphate + CO2 + NADPH + H+ (R01528, EC 1.1.1.44). Catalysed by 6-phosphogluconate dehydrogenase: gnd (BN197_0641). Alternatively: 6-Phospho-D-gluconate + NAD+ <=> D-Ribulose 5-phosphate + CO2 + NADH + H+ (R10221, EC 1.1.1.343). Catalysed by 6-phosphogluconate dehydrogenase: gnd.
4) D-Ribulose 5-phosphate <=> D-Xylulose 5-phosphate (R01529, EC 5.1.3.1). Catalysed by ribulose-phosphate 3-epimerase: araD (BN197_1221).
5) From the product of step 3: D-Ribulose 5-phosphate <=> D-Ribose 5-phosphate. D-Ribose 5-phosphate <=> D-Ribulose 5-phosphate (R01056, EC 5.3.1.6). Catalysed by ribose 5-phosphate isomerase A: rpiA (BN197_2121).
6) D-Ribose 5-phosphate + D-Xylulose 5-phosphate <=> Sedoheptulose 7-phosphate + D-Glyceraldehyde 3-phosphate. Sedoheptulose 7-phosphate + D-Glyceraldehyde 3-phosphate <=> D-Ribose 5-phosphate + D-Xylulose 5-phosphate (R01641, EC 2.2.1.1). Catalysed by transketolase: tktB (BN197_7601).
7) Sedoheptulose 7-phosphate + D-Glyceraldehyde 3-phosphate <=> D-Erythrose 4-phosphate + D-Fructose 6-phosphate (R08575, EC 2.2.1.2). Catalysed by transaldolase: tal (BN197_3131).
8) D-Erythrose 4-phosphate + D-Xylulose 5-phosphate <=> D-Fructose 6-phosphate + D-Glyceraldehyde 3-phosphate. D-Fructose 6-phosphate + D-Glyceraldehyde 3-phosphate <=> D-Erythrose 4-phosphate + D-Xylulose 5-phosphate (R01067, EC 2.2.1.1). Catalysed by transketolase: tktB.
9) D-Fructose 6-phosphate <=> alpha-D-Glucose 6-phosphate. alpha-D-Glucose 6-phosphate <=> D-Fructose 6-phosphate (R13199, EC 5.3.1.9). Catalysed by glucose-6-phosphate isomerase: pgi (BN197_3811).
10) alpha-D-Glucose 6-phosphate <=> beta-D-Glucose 6-phosphate (R02739, EC 5.3.1.9). Catalysed by glucose-6-phosphate isomerase: pgi.

## Reductive pentose phosphate cycle (Calvin cycle) (module M00165, partly present)
1) CO2 + D-Ribulose 1,5-bisphosphate <=> 3-Phospho-D-glycerate. Reaction R00024. No gene is listed for this step.
2) 3-Phospho-D-glycerate <=> 3-Phospho-D-glyceroyl phosphate. ATP + 3-Phospho-D-glycerate <=> ADP + 3-Phospho-D-glyceroyl phosphate (R01512, EC 2.7.2.3). Catalysed by phosphoglycerate kinase: pgk (BN197_7031).
3) 3-Phospho-D-glyceroyl phosphate <=> D-Glyceraldehyde 3-phosphate. D-Glyceraldehyde 3-phosphate + Orthophosphate + NAD+ <=> 3-Phospho-D-glyceroyl phosphate + NADH + H+ (R01061, EC 1.2.1.12). Catalysed by glyceraldehyde 3-phosphate dehydrogenase (phosphorylating): gapA (BN197_5131).
4) D-Glyceraldehyde 3-phosphate <=> Glycerone phosphate (R01015, EC 5.3.1.1). Catalysed by triosephosphate isomerase (TIM): tpiS (BN197_3291).
5) D-Glyceraldehyde 3-phosphate + Glycerone phosphate <=> D-Fructose 1,6-bisphosphate. D-Fructose 1,6-bisphosphate <=> Glycerone phosphate + D-Glyceraldehyde 3-phosphate (R01068, EC 4.1.2.13). Catalysed by fructose-bisphosphate aldolase, class I: dhnA (BN197_2141).
6) D-Fructose 1,6-bisphosphate <=> D-Fructose 6-phosphate. Reaction R00762. No gene is listed for this step.
7) D-Fructose 6-phosphate + D-Glyceraldehyde 3-phosphate <=> D-Erythrose 4-phosphate + D-Xylulose 5-phosphate. Reaction R01067 (tktB), as in step 8 of module M00004.
8) D-Erythrose 4-phosphate + Glycerone phosphate <=> Sedoheptulose 1,7-bisphosphate. Sedoheptulose 1,7-bisphosphate <=> Glycerone phosphate + D-Erythrose 4-phosphate (R01829, EC 4.1.2.13). Catalysed by fructose-bisphosphate aldolase, class I: dhnA.
9) From the product of step 7: D-Erythrose 4-phosphate + D-Fructose 6-phosphate <=> Sedoheptulose 7-phosphate + D-Glyceraldehyde 3-phosphate. Reaction R08575 (tal), as in step 7 of module M00004.
10) From the product of step 8: Sedoheptulose 1,7-bisphosphate <=> Sedoheptulose 7-phosphate. Reaction R01845. No gene is listed for this step.
11) Sedoheptulose 7-phosphate + D-Glyceraldehyde 3-phosphate <=> D-Ribose 5-phosphate + D-Xylulose 5-phosphate. Reaction R01641 (tktB), as in step 6 of module M00004.
12) D-Ribose 5-phosphate <=> D-Ribulose 5-phosphate. Reaction R01056 (rpiA), as in step 5 of module M00004.
13) From the product of step 11: D-Xylulose 5-phosphate <=> D-Ribulose 5-phosphate. Reaction R01529 (araD), as in step 4 of module M00004.
14) D-Ribulose 5-phosphate <=> D-Ribulose 1,5-bisphosphate. Reaction R01523. No gene is listed for this step.

## Further reactions
  Acetyl-CoA <=> Malonyl-CoA. ATP + Acetyl-CoA + HCO3- <=> ADP + Orthophosphate + Malonyl-CoA (R00742, EC 6.4.1.2). Catalysed by acetyl-CoA carboxylase, biotin carboxylase subunit: accC (BN197_1251); acetyl-CoA carboxylase carboxyl transferase subunit alpha: accA (BN197_2651); acetyl-CoA carboxylase carboxyl transferase subunit beta: accD (BN197_2931); acetyl-CoA carboxylase biotin carboxyl carrier protein: accB (BN197_1241).
  Fumarate <=> (S)-Malate. (S)-Malate <=> Fumarate + H2O (R01082, EC 4.2.1.2). Catalysed by fumarate hydratase, class II: fumC (BN197_8691).
  Oxaloacetate <=> (S)-Malate. (S)-Malate + NAD+ <=> Oxaloacetate + NADH + H+ (R00342, EC 1.1.1.37). Catalysed by malate dehydrogenase: mdhC (BN197_3791).
  Succinate <=> Succinyl-CoA. ATP + Succinate + CoA <=> ADP + Orthophosphate + Succinyl-CoA (R00405, EC 6.2.1.5). Catalysed by succinyl-CoA synthetase alpha subunit: sucD (BN197_8351); succinyl-CoA synthetase beta subunit: sucC (BN197_8341).
  Glycine <=> L-Serine. 5,10-Methylenetetrahydrofolate + Glycine + H2O <=> Tetrahydrofolate + L-Serine (R00945, EC 2.1.2.1). Catalysed by glycine hydroxymethyltransferase: glyA (BN197_4381).
  2-Phospho-D-glycerate <=> Phosphoenolpyruvate. 2-Phospho-D-glycerate <=> Phosphoenolpyruvate + H2O (R00658, EC 4.2.1.11). Catalysed by enolase 1/2/3: eno (BN197_5951).
  10-Formyltetrahydrofolate <=> 5,10-Methenyltetrahydrofolate. 5,10-Methenyltetrahydrofolate + H2O <=> 10-Formyltetrahydrofolate + H+ (R01655, EC 3.5.4.9). Catalysed by methylenetetrahydrofolate dehydrogenase (NADP+) / methenyltetrahydrofolate cyclohydrolase: folD (BN197_0791).
  5,10-Methenyltetrahydrofolate <=> 5,10-Methylenetetrahydrofolate. 5,10-Methylenetetrahydrofolate + NADP+ <=> 5,10-Methenyltetrahydrofolate + NADPH (R01220, EC 1.5.1.5). Catalysed by methylenetetrahydrofolate dehydrogenase (NADP+) / methenyltetrahydrofolate cyclohydrolase: folD.
  (2R)-3-Sulfolactate <=> 3-Sulfopyruvate. (2R)-3-Sulfolactate + NAD+ <=> 3-Sulfopyruvate + NADH + H+ (R07136, EC 1.1.1.37). Catalysed by malate dehydrogenase: mdhC.
  L-Aspartate <=> 4-Phospho-L-aspartate. ATP + L-Aspartate <=> ADP + 4-Phospho-L-aspartate (R00480, EC 2.7.2.4). Catalysed by aspartate kinase: lysC (BN197_3651).
  4-Phospho-L-aspartate <=> L-Aspartate 4-semialdehyde. L-Aspartate 4-semialdehyde + Orthophosphate + NADP+ <=> 4-Phospho-L-aspartate + NADPH + H+ (R02291, EC 1.2.1.11). Catalysed by aspartate-semialdehyde dehydrogenase: asd (BN197_3661).
  D-Fructose 6-phosphate <=> D-Fructose 1,6-bisphosphate. ATP + D-Fructose 6-phosphate <=> ADP + D-Fructose 1,6-bisphosphate (R00756, EC 2.7.1.11). Catalysed by 6-phosphofructokinase 1: pfkA (BN197_2041).
  Sulfite <=> Hydrogen sulfide. Hydrogen sulfide + 3 NADP+ + 3 H2O <=> Sulfite + 3 NADPH + 3 H+ (R00858, EC 1.8.1.2). Catalysed by sulfite reductase (NADPH) flavoprotein alpha-component: BN197_4411.
  Pyruvate <=> Phosphoenolpyruvate. ATP + Pyruvate <=> ADP + Phosphoenolpyruvate (R00200, EC 2.7.1.40). Catalysed by pyruvate kinase: pykF (BN197_3341).
  Pyruvate <=> Acetyl-CoA. Pyruvate + CoA + NAD+ <=> Acetyl-CoA + CO2 + NADH + H+ (R00209, EC 1.2.1.104). Catalysed by pyruvate dehydrogenase E1 component subunit alpha: pdhA (BN197_2451); pyruvate dehydrogenase E1 component subunit beta: pdhB (BN197_2461); dihydrolipoyl dehydrogenase: lpdA (BN197_5651); pyruvate dehydrogenase E2 component (dihydrolipoyllysine-residue acetyltransferase): pdhC (BN197_2471).
  Oxaloacetate <=> Phosphoenolpyruvate. GTP + Oxaloacetate <=> GDP + Phosphoenolpyruvate + CO2 (R00431, EC 4.1.1.32). Catalysed by phosphoenolpyruvate carboxykinase (GTP): pckA (BN197_7201).
  Oxaloacetate <=> Phosphoenolpyruvate. ITP + Oxaloacetate <=> IDP + Phosphoenolpyruvate + CO2 (R00726, EC 4.1.1.32). Catalysed by phosphoenolpyruvate carboxykinase (GTP): pckA.
  2-Oxoglutarate <=> Succinyl-CoA. 2-Oxoglutarate + CoA + NAD+ <=> Succinyl-CoA + CO2 + NADH + H+ (R08549, EC 1.2.1.105). Catalysed by 2-oxoglutarate dehydrogenase E1 component: sucA (BN197_0551); dihydrolipoyl dehydrogenase: lpdA; 2-oxoglutarate dehydrogenase E2 component (dihydrolipoamide succinyltransferase): sucB (BN197_0561), sucB_1 (BN197_4041).
  L-Glutamate <=> L-Glutamyl-tRNA(Glu). tRNA(Glu) + L-Glutamate + ATP <=> L-Glutamyl-tRNA(Glu) + Diphosphate + AMP (R05578, EC 6.1.1.17). Catalysed by glutamyl-tRNA synthetase: gltX (BN197_4521).
  L-Glutamyl-tRNA(Glu) <=> (S)-4-Amino-5-oxopentanoate. L-Glutamyl-tRNA(Glu) + NADPH + H+ <=> (S)-4-Amino-5-oxopentanoate + tRNA(Glu) + NADP+ (R04109, EC 1.2.1.70). Catalysed by glutamyl-tRNA reductase: hemA (BN197_6721).
  (S)-4-Amino-5-oxopentanoate <=> 5-Aminolevulinate. 5-Aminolevulinate <=> (S)-4-Amino-5-oxopentanoate (R02272, EC 5.4.3.8). Catalysed by glutamate-1-semialdehyde 2,1-aminomutase: hemL (BN197_2091).
  5-Aminolevulinate <=> Porphobilinogen. 2 5-Aminolevulinate <=> Porphobilinogen + 2 H2O (R00036, EC 4.2.1.24). Catalysed by porphobilinogen synthase: hemB (BN197_6421).
  Porphobilinogen <=> Hydroxymethylbilane. 4 Porphobilinogen + H2O <=> Hydroxymethylbilane + 4 Ammonia (R00084, EC 2.5.1.61). Catalysed by hydroxymethylbilane synthase: hemC (BN197_2991).
  Hydroxymethylbilane <=> Uroporphyrinogen III. Hydroxymethylbilane <=> Uroporphyrinogen III + H2O (R03165, EC 4.2.1.75). Catalysed by uroporphyrinogen-III synthase: BN197_4391.
  D-Fructose 6-phosphate <=> D-Fructose 1,6-bisphosphate. Diphosphate + D-Fructose 6-phosphate <=> Orthophosphate + D-Fructose 1,6-bisphosphate (R00764, EC 2.7.1.90). Catalysed by diphosphate-dependent phosphofructokinase: pfkA_2 (BN197_2061).
  L-Serine <=> 5,10-Methylenetetrahydromethanopterin. L-Serine + 5,6,7,8-Tetrahydromethanopterin <=> 5,10-Methylenetetrahydromethanopterin + Glycine + H2O (R09099, EC 2.1.2.1). Catalysed by glycine hydroxymethyltransferase: glyA.
  2-Phospho-D-glycerate <=> 3-Phospho-D-glycerate (R01518, EC 5.4.2.11). Catalysed by 2,3-bisphosphoglycerate-dependent phosphoglycerate mutase: pgmA (BN197_7321).
  alpha-D-Glucose 6-phosphate <=> beta-D-Fructose 6-phosphate (R02740, EC 5.3.1.9). Catalysed by glucose-6-phosphate isomerase: pgi.
  4-Hydroxybenzoate <=> Phenol. 4-Hydroxybenzoate <=> Phenol + CO2 (R01238, EC 4.1.1.61). Catalysed by flavin prenyltransferase: BN197_2191; 4-hydroxybenzoate decarboxylase subunit C: BN197_0861.
  L-Aspartate 4-semialdehyde <=> (2S,4S)-4-Hydroxy-2,3,4,5-tetrahydrodipicolinate. L-Aspartate 4-semialdehyde + Pyruvate <=> (2S,4S)-4-Hydroxy-2,3,4,5-tetrahydrodipicolinate + H2O (R10147, EC 4.3.3.7). Catalysed by 4-hydroxy-tetrahydrodipicolinate synthase: dapA (BN197_3641).
  3'-Phosphoadenylyl sulfate <=> Adenylyl sulfate. 3'-Phosphoadenylyl sulfate + H2O <=> Adenylyl sulfate + Orthophosphate (R00508, EC 3.1.3.7). Catalysed by 3'(2'), 5'-bisphosphate nucleotidase: cysQ (BN197_7841).
  D-Fructose 1-phosphate <=> Glycerone phosphate. D-Fructose 1-phosphate <=> Glycerone phosphate + D-Glyceraldehyde (R02568, EC 4.1.2.13). Catalysed by fructose-bisphosphate aldolase, class I: dhnA.
  LL-2,6-Diaminoheptanedioate <=> meso-2,6-Diaminoheptanedioate (R02735, EC 5.1.1.7). Catalysed by diaminopimelate epimerase: dapF (BN197_4361).
  2,3,4,5-Tetrahydrodipicolinate <=> (2S,4S)-4-Hydroxy-2,3,4,5-tetrahydrodipicolinate. 2,3,4,5-Tetrahydrodipicolinate + NAD+ + H2O <=> (2S,4S)-4-Hydroxy-2,3,4,5-tetrahydrodipicolinate + NADH + H+ (R04198, EC 1.17.1.8). Catalysed by 4-hydroxy-tetrahydrodipicolinate reductase: dapB (BN197_3671).
  2,3,4,5-Tetrahydrodipicolinate <=> (2S,4S)-4-Hydroxy-2,3,4,5-tetrahydrodipicolinate. 2,3,4,5-Tetrahydrodipicolinate + NADP+ + H2O <=> (2S,4S)-4-Hydroxy-2,3,4,5-tetrahydrodipicolinate + NADPH + H+ (R04199, EC 1.17.1.8). Catalysed by 4-hydroxy-tetrahydrodipicolinate reductase: dapB.

## Modules complete in this genome
  Pentose phosphate pathway (Pentose phosphate cycle) (M00004)
  Pentose phosphate pathway, oxidative phase, glucose-6P => ribulose-5P (M00006)
  Pentose phosphate pathway, non-oxidative phase, fructose-6P => ribose-5P (M00007)
